KBase model GCF_001886695.1: Nicotinate and nicotinamide metabolism
Organism: Aurantiacibacter gangjinensis
11 reactions and 10 genes.
The model file names no subsystems; reactions are grouped by the subsystem or pathway that their identifiers have in BiGG, VMH, KEGG or MetaCyc, so a group may be only a fragment of its pathway.

- H2O + Nicotinamide ribonucleotide → Phosphate + N-Ribosylnicotinamide in the cytosol. Nicotinamide ribonucleotide phosphohydrolase (EC 3.1.3.5), encoded by BMF35_RS00215. KEGG R02323.
- NAD + NADPH ⇌ NADH + NADP in the cytosol. NADPH:NAD+ oxidoreductase (B-specific) (EC 1.6.1.1, 1.6.1.2, 1.6.1.3), encoded by (BMF35_RS11710 and BMF35_RS11730) or BMF35_RS11705. KEGG R00112.
- ATP + NAD ⇌ NADP + ADP + H+ in the cytosol. ATP:NAD+ 2'-phosphotransferase (EC 2.7.1.23), encoded by BMF35_RS10430. KEGG R00104.
- O2 + L-Aspartate → H2O2 + H+ + Iminoaspartate in the cytosol. L-aspartate:oxygen oxidoreductase (EC 1.4.3.16), encoded by BMF35_RS02025. KEGG R00481.
- Glycerone-phosphate + Iminoaspartate → 2 H2O + Phosphate + Quinolinate in the cytosol. glycerone phosphate:iminosuccinate alkyltransferase (cyclizing) (EC 2.5.1.72), encoded by BMF35_RS12785. KEGG R04292.
- H+ + PRPP + Quinolinate → CO2 + PPi + Nicotinate ribonucleotide in the cytosol. Nicotinate-nucleotide:pyrophosphate phosphoribosyltransferase (carboxylating) (EC 2.4.2.19), encoded by BMF35_RS03070. KEGG R03348.
- H2O + Nicotinate ribonucleotide → Phosphate + Nicotinate D-ribonucleoside in the cytosol. Nicotinate D-ribonucleotide phosphohydrolase (EC 3.1.3.5), encoded by BMF35_RS00215. KEGG R03346.
- ATP + Nicotinate ribonucleotide ⇌ PPi + Deamido-NAD in the cytosol. ATP:nicotinamide-nucleotide adenylyltransferase (EC 2.7.7.1, 2.7.7.18), encoded by BMF35_RS03605. KEGG R03005.
- H2O + ATP + L-Glutamine + Deamido-NAD → NAD + PPi + AMP + L-Glutamate + 2 H+ in the cytosol. Deamido-NAD+:L-glutamine amido-ligase (AMP-forming) (EC 6.3.5.1), encoded by BMF35_RS07815. KEGG R00257.
- ATP + NH3 + Deamido-NAD → NAD + PPi + AMP + 2 H+ in the cytosol. deamido-NAD+:ammonia ligase (AMP-forming) (EC 6.3.1.5, 6.3.5.1), encoded by BMF35_RS07815. KEGG R00189.
- PRPP + Niacin → PPi + Nicotinate ribonucleotide in the cytosol. Nicotinate D-ribonucleotide:diphosphate phosphoribosyltransferase (EC 2.4.2.11), no gene assigned. KEGG R01724.

Genes: BMF35_RS12785, BMF35_RS00215, BMF35_RS07815, BMF35_RS03070, BMF35_RS03605, BMF35_RS11710, BMF35_RS11730, BMF35_RS11705, BMF35_RS10430, BMF35_RS02025